Biosynthesis of ansamycins in Nitrosococcus halophilus (strain Nc4)
Subsystem of Path2Models BMID000000141133, a genome-scale metabolic model of Nitrosococcus halophilus (strain Nc4). It holds 1 reaction and 2 genes.
The model assigns no subsystems; reactions are grouped by the KEGG pathway of their KEGG reaction, so a group may be only a fragment of its pathway. Arrows are two-way because the pipeline did not curate directions.

1. sedoheptulose-7-phosphate:D-glyceraldehyde-3-phosphate glycolaldehydetransferase (MNXR60191_i), EC 2.2.1.-, 2.2.1.1
   sedoheptulose 7-phosphate(2-) + 1-deoxy-1-imino-D-erythrose 4-phosphate <=> 3-amino-3-deoxy-D-fructose 6-phosphate + D-ribose 5-phosphate  (intracellular)
   Genes: Nhal_1585 or Nhal_3450